Organism: Homo sapiens
Category: Metabolite Pathway / Metabolic

Description
A triglyceride (TG, triacylglycerol, TAG, or triacylglyceride) is an ester derived from glycerol and three fatty acids. Triglycerides are the main constituents of body fat in humans and other animals, as well as vegetable fat. They are also present in the blood to enable the bidirectional transference of adipose fat and blood glucose from the liver, and are a major component of human skin oils. (Wikipedia) De novo biosynthesis of triglycerides is also known as the phosphatidic acid pathway, and it is mainly associated with the liver and adipose tissue. All membrane-localized enzymes are coloured dark green in the image. First, dihydroxyacetone phosphate (or glycerone phosphate) from glycolysis is used by the cytosolic enzyme glycerol-3-phosphate dehydrogenase [NAD(+)] to synthesize sn-glycerol 3-phosphate. Second, the mitochondrial outer membrane enzyme glycerol-3-phosphate acyltransferase esterifies an acyl-group to the sn-1 position of sn-glycerol 3-phosphate to form 1-acyl-sn-glycerol 3-phosphate (lysophosphatidic acid or LPA). The next three steps are localized to the endoplasmic reticulum membrane. The enzyme 1-acyl-sn-glycerol-3-phosphate acyltransferase converts LPA into phosphatidic acid (1,2-diacyl-sn-glycerol 3-phosphate) by esterifying an acyl-group to the sn-2 position of the glycerol backbone. Next, magnesium-dependent phosphatidate phosphatase catalyzes the conversion of phosphatidic acid into diacylglycerol. Last, the enzyme diacylglycerol O-acyltransferase synthesizes triacylglycerol from diacylglycerol and a fatty acyl-CoA.

Reactions
1. NADH + Dihydroxyacetone phosphate + Hydrogen Ion => NAD + Glycerol 3-phosphate; enzyme: Glycerol-3-phosphate dehydrogenase [NAD(+)], cytoplasmic (GPD1)
2. Palmitoleyl-CoA + Glycerol 3-phosphate => Coenzyme A + LPA(16:1(9Z)/0:0); enzyme: Glycerol-3-phosphate acyltransferase 1, mitochondrial (GPAM)
3. LPA(16:1(9Z)/0:0) + Docosadienoyl-CoA => Coenzyme A + PA(16:1(9Z)/22:2(13Z,16Z)); enzyme: 1-acyl-sn-glycerol-3-phosphate acyltransferase alpha (AGPAT1)
4. Water + PA(16:1(9Z)/22:2(13Z,16Z)) => DG(16:1(9Z)/22:2(13Z,16Z)/0:0) + Phosphate; enzyme: Phosphatidate phosphatase LPIN1 (LPIN1)
5. DG(16:1(9Z)/22:2(13Z,16Z)/0:0) + Dihomo-gamma-Linolenoyl-CoA => Coenzyme A + TG(16:1(9Z)/22:2(13Z,16Z)/20:3(8Z,11Z,14Z)); enzyme: Diacylglycerol O-acyltransferase 1 (DGAT1)

Linked pathways
Glycolysis via Dihydroxyacetone phosphate

Proteins
Glycerol-3-phosphate acyltransferase 1, mitochondrial (GPAM, Q9HCL2); Glycerol-3-phosphate dehydrogenase [NAD(+)], cytoplasmic (GPD1, P21695); 1-acyl-sn-glycerol-3-phosphate acyltransferase alpha (AGPAT1, Q99943); Diacylglycerol O-acyltransferase 1 (DGAT1, O75907); Phosphatidate phosphatase LPIN1 (LPIN1, Q14693)

Metabolites
Coenzyme A; DG(16:1(9Z)/22:2(13Z,16Z)/0:0); Dihomo-gamma-Linolenoyl-CoA; Dihydroxyacetone phosphate; Docosadienoyl-CoA; Glycerol 3-phosphate; Hydrogen Ion; LPA(16:1(9Z)/0:0); NAD; NADH; PA(16:1(9Z)/22:2(13Z,16Z)); Palmitoleyl-CoA; Phosphate; TG(16:1(9Z)/22:2(13Z,16Z)/20:3(8Z,11Z,14Z)); Water

References
PMID 18238778, PMID 21873652, PMID 16214399, PMID 8944226, PMID 24549054, PMID 7772607, PMID 14702039, PMID 17974005

Pathway: De Novo Triacylglycerol Biosynthesis TG(16:1(9Z)/22:2(13Z,16Z)/20:3(8Z,11Z,14Z)) (SMP0032920, PW033822)